One subsystem of ER (cumbof/muODE), a genome-scale metabolic model of an organism or community that the file does not name: 15 reactions and 3 genes.

1. acetyl-CoA:oxaloacetate C-acetyltransferase (thioester-hydrolysing), EC 2.3.3.3, 2.3.3.16, 2.3.3.1
   H2O + Acetyl-CoA + Oxaloacetate => H+ + CoA + Citrate  (cytosol)
   Genes: CP001107_1_1743

2. citrate hydroxymutase, EC 4.2.1.3
   Citrate <=> Isocitrate  (cytosol)
   Genes: CP001107_1_17

3. Isocitrate:NADP+ oxidoreductase (decarboxylating), EC 1.1.1.42
   NADP + Isocitrate => CO2 + NADPH + 2-Oxoglutarate  (cytosol)
   Genes: CP001107_1_1741

4. Isocitrate:NADP+ oxidoreductase (decarboxylating), EC 1.1.1.42
   NADP + Isocitrate <=> H+ + NADPH + Oxalosuccinate  (cytosol)
   Genes: CP001107_1_1741

5. oxalosuccinate carboxy-lyase (2-oxoglutarate-forming), EC 1.1.1.42
   H+ + Oxalosuccinate => CO2 + 2-Oxoglutarate  (cytosol)
   Genes: CP001107_1_1741

6. Isocitrate:NADP+ oxidoreductase, EC 1.1.1.42
   NADP + D-threo-Isocitric acid <=> H+ + NADPH + Oxalosuccinate  (cytosol)
   Genes: CP001107_1_1741

7. Isocitrate:NADP+ oxidoreductase, EC 1.1.1.42
   NADP + D-erythro-Isocitric acid <=> H+ + NADPH + Oxalosuccinate  (cytosol)
   Genes: CP001107_1_1741

8. isocitrate hydro-lyase (cis-aconitate-forming), EC 4.2.1.3
   Isocitrate <=> H2O + cis-Aconitate  (cytosol)
   Genes: CP001107_1_17

9. citrate hydro-lyase (cis-aconitate-forming), EC 4.2.1.3
   Citrate <=> H2O + cis-Aconitate  (cytosol)
   Genes: CP001107_1_17

10. isocitrate hydro-lyase (cis-aconitate-forming), EC 4.2.1.3
   D-threo-Isocitric acid <=> H2O + cis-Aconitate  (cytosol)
   Genes: CP001107_1_17

11. isocitrate hydro-lyase (cis-aconitate-forming), EC 4.2.1.3
   D-erythro-Isocitric acid <=> H2O + cis-Aconitate  (cytosol)
   Genes: CP001107_1_17

12. citrate hydroxymutase, EC 4.2.1.3
   Citrate <=> D-threo-Isocitric acid  (cytosol)
   Genes: CP001107_1_17

13. Isocitrate:NADP+ oxidoreductase (decarboxylating), EC 1.1.1.42
   NADP + D-threo-Isocitric acid => CO2 + NADPH + 2-Oxoglutarate  (cytosol)
   Genes: CP001107_1_1741

14. citrate hydroxymutase, EC 4.2.1.3
   Citrate <=> D-erythro-Isocitric acid  (cytosol)
   Genes: CP001107_1_17

15. Isocitrate:NADP+ oxidoreductase (decarboxylating), EC 1.1.1.42
   NADP + D-erythro-Isocitric acid => CO2 + NADPH + 2-Oxoglutarate  (cytosol)
   Genes: CP001107_1_1741

Subsystem: TCA cycle IV (2-oxoglutarate decarboxylase)